One subsystem of GCA_013009555.1 (dienerlab/2026_strain_course), a genome-scale metabolic model of an organism or community that the file does not name: 5 reactions and 2 genes.

1. murein D,D-carboxypeptidase (murein5p5p) (periplasm), EC 3.4.16.4
   H2O + two linked disacharide pentapeptide murein units (uncrosslinked, middle of chain) <=> D-Alanine + two linked disacharide pentapeptide and tetrapeptide murein units (uncrosslinked, middle of chain)  (cytosol)
   Genes: CP046176_1_2350 or CP046176_1_558

2. murein D,D-carboxypeptidase (murein5px4p) (periplasm), EC 3.4.16.4
   D-Alanine + two disacharide linked murein units, tetrapeptide corsslinked tetrapeptide (A2pm->D-ala) (middle of chain) => H2O + two disacharide linked murein units, pentapeptide crosslinked tetrapeptide (A2pm->D-ala) (middle of chain)  (cytosol)
   Genes: CP046176_1_2350 or CP046176_1_558

3. murein D,D-carboxypeptidase (murein5px4px4p) (periplasm), EC 3.4.16.4
   D-Alanine + three disacharide linked murein units (tetrapeptide crosslinked tetrapeptide (A2pm->D-ala) & tetrapeptide corsslinked tetrapeptide (A2pm->D-ala)) (middle of chain) => H2O + three disacharide linked murein units (pentapeptide crosslinked tetrapeptide (A2pm->D-ala) tetrapeptide corsslinked tetrapeptide (A2pm->D-ala)) (middle of chain)  (cytosol)
   Genes: CP046176_1_2350 or CP046176_1_558

4. murein D,D-carboxypeptidase (murein5p4p) (periplasm), EC 3.4.16.4
   H2O + two linked disacharide pentapeptide and tetrapeptide murein units (uncrosslinked, middle of chain) <=> D-Alanine + two linked disacharide tetrapeptide murein units (uncrosslinked, middle of chain)  (cytosol)
   Genes: CP046176_1_2350 or CP046176_1_558

5. murein D,D-carboxypeptidase (murein5p3p) (periplasm), EC 3.4.16.4
   H2O + two linked disacharide pentapeptide and tripeptide murein units (uncrosslinked, middle of chain) <=> D-Alanine + two linked disacharide tetrapeptide and tripeptide murein units (uncrosslinked, middle of chain)  (cytosol)
   Genes: CP046176_1_2350 or CP046176_1_558

Subsystem: peptidoglycan maturation (meso-diaminopimelate containing)